One subsystem of myb71 (jotech/gapseq), a genome-scale metabolic model of an organism or community that the file does not name: 3 reactions and 3 genes.

reaction | equation | compartment | EC | gene rule | PMID
L-Glutamate:ammonia ligase (ADP-forming) | NH3 + ATP + L-Glutamate → Phosphate + H+ + ADP + L-Glutamine | cytosol | 6.3.1.2 | MYb71_1_1430 or MYb71_2_664 or MYb71_2_856 | -
glutamine synthetase, putative | NH3 + ATP + Undecaprenyl-diphospho-N-acetylmuramoyl-(N-acetylglucosamine)-L-alanyl-D-glutamyl-L-lysyl-D-alanyl-D-alanine → Phosphate + H+ + ADP + Undecaprenyl-diphospho-N-acetylmuramoyl-(N-acetylglucosamine)-L-alanyl-D-glutaminyl-L-lysyl-D-alanyl-D-alanine | cytosol | 6.3.1.2 | MYb71_1_1430 or MYb71_2_664 or MYb71_2_856 | -
glutamine synthetase, putative | NH3 + ATP + Undecaprenyl-diphospho-N-acetylmuramoyl--N-acetylglucosamine-L-ala-D-glu-meso-2-6-diaminopimeloyl-D-ala-D-ala → Phosphate + H+ + ADP + Undecaprenyl-diphospho-N-acetylmuramoyl-(N-acetylglucosamine)-L-alanyl-D-glutaminyl-meso-2,6-diaminopimeloyl-D-alanyl-D-alanine | cytosol | 6.3.1.2 | MYb71_1_1430 or MYb71_2_664 or MYb71_2_856 | -

Genes: MYb71_1_1430, MYb71_2_664, MYb71_2_856

Subsystem: L-glutamine biosynthesis I